KBase model GCF_000828475.1: genome-scale metabolic model of Methyloceanibacter caenitepidi

The model has 1051 reactions, 1022 metabolites and 700 genes. Metabolites by compartment: cytosol 957, extracellular space 65.
The model file names no subsystems; reactions are grouped by the subsystem or pathway that their identifiers have in BiGG, VMH, KEGG or MetaCyc, so a group may be only a fragment of its pathway.

Subsystems (reactions, genes):
- Reactions with no subsystem: 201, 184
- Glycerophospholipid metabolism: 92, 17
- Exchange and demand reactions: 67, 0
- Transport: 44, 42
- Purine metabolism: 36, 36
- Porphyrin and chlorophyll metabolism: 34, 24
- Pyrimidine metabolism: 32, 24
- Fatty acid biosynthesis: 29, 18
- Glycine, serine and threonine metabolism: 20, 23
- Glycolysis / Gluconeogenesis: 19, 22
- Arginine and proline metabolism: 19, 12
- Phenylalanine, tyrosine and tryptophan biosynthesis: 19, 17
- Cysteine and methionine metabolism: 18, 22
- Lipopolysaccharide biosynthesis: 18, 10
- Fatty acid elongation: 17, 4
- Transport, Inner Membrane: 15, 14
- Folate biosynthesis: 13, 8
- Terpenoid backbone biosynthesis: 13, 7
- Ubiquinone and other terpenoid-quinone biosynthesis: 13, 8
- Histidine metabolism: 12, 12
- Citrate cycle (TCA cycle): 11, 11
- Glyoxylate and dicarboxylate metabolism: 11, 13
- Pantothenate and CoA biosynthesis: 11, 9
- Pentose phosphate pathway: 11, 13
- Oxidative Phosphorylation: 10, 27
- Alanine, aspartate and glutamate metabolism: 10, 25
- Valine, leucine and isoleucine degradation: 10, 9
- Lipopolysaccharide Biosynthesis / Recycling: 10, 0
- Riboflavin metabolism: 9, 4
- Nicotinate and nicotinamide metabolism: 9, 10
- One carbon pool by folate: 9, 8
- Valine, leucine and isoleucine biosynthesis: 9, 7
- Inorganic Ion Transport and Metabolism: 8, 14
- Vitamin B6 metabolism: 8, 6
- Lysine biosynthesis: 8, 5
- Amino sugar and nucleotide sugar metabolism: 8, 14
- Cofactor and Prosthetic Group Biosynthesis: 7, 7
- Peptidoglycan biosynthesis: 7, 9
- Starch and sucrose metabolism: 7, 6
- Pyruvate metabolism: 7, 8
- Propanoate metabolism: 7, 7
- Streptomycin biosynthesis: 6, 5
- Thiamine metabolism: 6, 6
- Glutathione metabolism: 5, 9
- Methane metabolism: 5, 7
- Fructose and mannose metabolism: 4, 4
- Nitrogen metabolism: 4, 6
- Fatty Acid Degradation: 4, 4
- beta-Alanine metabolism: 4, 5
- Alternate Carbon Metabolism: 4, 3
- Carotenoid biosynthesis: 3, 1
- Sulfur metabolism: 3, 4
- D-Alanine metabolism: 3, 2
- D-Glutamine and D-glutamate metabolism: 3, 4
- Biotin metabolism: 3, 3
- Glycerolipid metabolism: 3, 3
- Benzoate degradation: 2, 2
- Cysteine Metabolism: 2, 7
- Pentose and glucuronate interconversions: 2, 2
- Taurine and hypotaurine metabolism: 2, 2
- Transport, Vacuolar: 2, 1
- Inositol phosphate metabolism: 2, 2
- Carbon fixation in photosynthetic organisms: 2, 3
- superpathway of chorismate metabolism: 2, 1
- Lysine degradation: 2, 1
- Butanoate metabolism: 2, 5
- Citric Acid Cycle: 2, 4
- Phenylalanine metabolism: 2, 2
- adenosylcobalamin biosynthesis II (aerobic): 2, 1
- aerobic respiration I (cytochrome c): 2, 6
- long-chain fatty acid activation: 2, 2
- Valine, leucine, and isoleucine metabolism: 2, 1
- Lipid A-core biosynthesis (E. coli K-12): 2, 0
- Biosynthesis of siderophore group nonribosomal peptides: 1, 3
- superpathway of (Kdo)2-lipid A biosynthesis: 1, 1
- (aminomethyl)phosphonate degradation: 1, 1
- Purine and Pyrimidine Biosynthesis: 1, 1
- Naphthalene degradation: 1, 3
- poly(ribitol phosphate) wall teichoic acid biosynthesis I (B. subtilis): 1, 1
- Cyanoamino acid metabolism: 1, 2
- Vitamin B12 metabolism: 1, 1
- catechol degradation to beta-ketoadipate: 1, 1
- superpathway of phospholipid biosynthesis I (bacteria): 1, 2
- Peptidoglycan Metabolism: 1, 6
- superoxide radicals degradation: 1, 2
- Galactose metabolism: 1, 6
- Oxidoreduction of electron transfer metabolites: 1, 15
- rubber biosynthesis: 1, 1
- heterolactic fermentation: 1, 1
- ATP biosynthesis: 1, 5
- Synthesis and degradation of ketone bodies: 1, 1
- enterobacterial common antigen biosynthesis: 1, 1
- L-methionine salvage from L-homocysteine: 1, 1
- Methionine and cysteine metabolism: 1, 1
- Carbon fixation pathways in prokaryotes: 1, 4
- superpathway of cytosolic glycolysis (plants), pyruvate dehydrogenase and TCA cycle: 1, 3
- trehalose biosynthesis I: 1, 1
- Nucleotide Metabolism: 1, 1
- arsenic detoxification (mammals): 1, 1
- Aminobenzoate degradation: 1, 1
- superpathway of histidine, purine, and pyrimidine biosynthesis: 1, 1
- Transport, Outer Membrane Porin: 1, 2
- pentose phosphate pathway (oxidative branch) I: 1, 1
- Fatty acid activation: 1, 2
- Teichoic acid biosynthesis: 1, 0
- Threonine and Lysine Metabolism: 1, 0
- L-leucine degradation I: 1, 0
- Toluene degradation: 1, 0
- Fatty acid synthesis: 1, 0
- Lipids: 1, 0
- L-lysine biosynthesis I: 1, 0
- Transport, extracellular: 1, 0

Biomass reaction GramNegativeBiomass auto biomass: 35.5403 H2O + 40.1102 ATP + 0.00309647 NAD + 0.00309647 NADP + 0.00309647 CoA + 0.00309647 FAD + 0.00309647 Pyridoxal phosphate + 0.00309647 S-Adenosyl-L-methionine + 0.219088 L-Glutamate + 0.00309647 Heme + 0.00309647 Mn2+ + 0.50987 Glycine + 0.00309647 Zn2+ + 0.427934 L-Alanine + 0.135407 GTP + 0.285438 L-Lysine + 0.200831 L-Aspartate + 0.00309647 GSH + 0.00309647 Sulfate + 0.246697 L-Arginine + 0.0841036 CTP + 0.219088 L-Glutamine + 0.179456 L-Serine + 0.00309647 TPP + 0.00309647 Cu2+ + 0.127801 L-Methionine + 0.0908319 UTP + 0.00309647 Ca2+ + 0.0472019 L-Tryptophan + 0.154519 L-Phenylalanine + 0.120677 L-Tyrosine + 0.0761465 L-Cysteine + 0.00309647 Tetrahydrofolate + 0.00309647 Cl- + 0.375389 L-Leucine + 0.0119178 dATP + 0.00309647 Putrescine + 0.0792636 L-Histidine + 0.184355 L-Proline + 0.200831 L-Asparagine + 0.00309647 Co2+ + 0.352233 L-Valine + 0.211073 L-Threonine + 0.00309647 Calomide + 0.00309647 10-Formyltetrahydrofolate + 0.00309647 K+ + 0.00309647 Riboflavin + 0.0201193 dGTP + 0.00309647 Mg + 0.00309647 Spermidine + 0.241799 L-Isoleucine + 0.00309647 5-Methyltetrahydrofolate + 0.0201193 dCTP + 0.0119178 TTP + 0.00309647 Siroheme + 0.0250106 Bactoprenyl diphosphate + 0.00309647 Fe2+ + 0.00309647 fe3 + 0.00309647 ACP + 0.00309647 2-Demethylmenaquinone 8 + 0.0250106 core oligosaccharide lipid A + 0.00309647 Menaquinone 8 + 0.010648 phosphatidylethanolamine dioctadecanoyl + 0.010648 Phosphatidylglycerol dioctadecanoyl + 0.00309647 Ubiquinone-8 + 0.0250106 Peptidoglycan polymer (n subunits) + 0.010648 Diisoheptadecanoylphosphatidylethanolamine + 0.010648 Dianteisoheptadecanoylphosphatidylethanolamine + 0.010648 Diisoheptadecanoylphosphatidylglycerol + 0.010648 Dianteisoheptadecanoylphosphatidylglycerol + 0.010648 Stearoylcardiolipin (B. subtilis) + 0.010648 Isoheptadecanoylcardiolipin (B. subtilis) + 0.010648 Anteisoheptadecanoylcardiolipin (B. subtilis) + Protein biosynthesis + DNA replication + RNA transcription => 40 ADP + 39.9969 Phosphate + 0.484592 PPi + 40 H+ + 0.00309647 Dimethylbenzimidazole + 0.00309647 Cobinamide + Biomass + 0.00309647 apo-ACP + 0.0250106 Peptidoglycan polymer (n-1 subunits)